One subsystem of YL45 (AGStecher/OMM12-Resource), a genome-scale metabolic model of Turicimonas muris: 10 reactions and 9 genes.

1. ATP:L-aspartate 4-phosphotransferase, EC 2.7.2.4
   ATP + L-Aspartate <=> ADP + 4-Phospho-L-aspartate  (cytosol)
   Genes: QQQ96572_1

2. L-Aspartate-4-semialdehyde:NADP+ oxidoreductase (phosphorylating), EC 1.2.1.11
   Phosphate + NADP + L-Aspartate4-semialdehyde <=> H+ + NADPH + 4-Phospho-L-aspartate  (cytosol)
   Genes: QQQ98086_1

3. L-Aspartate-4-semialdehyde hydro-lyase (adding pyruvate and cyclizing), EC 4.3.3.7, 4.2.1.52
   Pyruvate + L-Aspartate4-semialdehyde => H2O + H+ + (2S,4S)-4-Hydroxy-2,3,4,5-tetrahydrodipicolinate  (cytosol)
   Genes: QQQ96715_1

4. 2,3,4,5-Tetrahydrodipicolinate:NAD+ oxidoreductase, EC 1.17.1.8, 1.3.1.26
   H+ + NADH + (2S,4S)-4-Hydroxy-2,3,4,5-tetrahydrodipicolinate => H2O + NAD + tetrahydrodipicolinate  (cytosol)
   Genes: QQQ96337_1

5. Succinyl-CoA:2,3,4,5-tetrahydropyridine-2,6-dicarboxylate N-succinyltransferase, EC 2.3.1.117
   H2O + Succinyl-CoA + tetrahydrodipicolinate => CoA + N-Succinyl-L-2-amino-6-oxopimelate  (cytosol)
   Genes: QQQ97159_1

6. N-Succinyl-L-2,6-diaminoheptanedioate:2-oxoglutarate amino-transferase, EC 2.6.1.17
   2-Oxoglutarate + N-Succinyl-L-2,6-diaminopimelate <=> L-Glutamate + N-Succinyl-L-2-amino-6-oxopimelate  (cytosol)
   Genes: QQQ97955_1

7. 2,3,4,5-Tetrahydrodipicolinate:NADP+ oxidoreductase, EC 1.17.1.8, 1.3.1.26
   H+ + NADPH + (2S,4S)-4-Hydroxy-2,3,4,5-tetrahydrodipicolinate => H2O + NADP + tetrahydrodipicolinate  (cytosol)
   Genes: QQQ96337_1

8. N-Succinyl-LL-2,6-diaminoheptanedioate amidohydrolase, EC 3.5.1.18
   H2O + N-Succinyl-L-2,6-diaminopimelate => Succinate + LL-2,6-Diaminopimelate  (cytosol)
   Genes: QQQ97160_1

9. LL-2,6-Diaminoheptanedioate 2-epimerase, EC 5.1.1.7
   LL-2,6-Diaminopimelate <=> meso-2,6-Diaminopimelate  (cytosol)
   Genes: QQQ97736_1

10. meso-2,6-diaminoheptanedioate carboxy-lyase (L-lysine-forming), EC 4.1.1.20
   H+ + meso-2,6-Diaminopimelate => CO2 + L-Lysine  (cytosol)
   Genes: QQQ96082_1

Subsystem: L-lysine biosynthesis I